One subsystem of KBase model GCF_000179395.2, a genome-scale metabolic model of Corynebacterium variabile DSM 44702: 4 reactions and 10 genes.
The model file names no subsystems; reactions are grouped by the subsystem or pathway that their identifiers have in BiGG, VMH, KEGG or MetaCyc, so a group may be only a fragment of its pathway.

reaction | equation | compartment | EC | gene rule | PMID
glycerol:NAD+ 2-oxidoreductase | NAD + Glycerol ⇌ NADH + H+ + Glycerone | cytosol | 1.1.1.6 | CVAR_RS00565 | -
ATP:glycerol 3-phosphotransferase | ATP + Glycerol ⇌ ADP + H+ + Glycerol-3-phosphate | cytosol | 2.7.1.30 | CVAR_RS11530 | -
Glycerol:NAD+ oxidoreductase | NAD + Glycerol ⇌ NADH + H+ + D-Glyceraldehyde | cytosol | 1.1.1.-, 1.1.1.1, 1.1.1.21 | CVAR_RS05270 and CVAR_RS04215 and CVAR_RS05960 and CVAR_RS00860 | -
D-Glyceraldehyde:NAD+ oxidoreductase | H2O + NAD + D-Glyceraldehyde → NADH + 2 H+ + Glycerate | cytosol | 1.2.1.3 | CVAR_RS05030 and CVAR_RS01815 and CVAR_RS00660 and CVAR_RS10195 | -

Subsystem: Glycerolipid metabolism